KBase model GCF_000014725.1: Valine, leucine and isoleucine degradation
Organism: Syntrophomonas wolfei subsp. wolfei str. Goettingen G311
8 reactions and 12 genes.
The model file names no subsystems; reactions are grouped by the subsystem or pathway that their identifiers have in BiGG, VMH, KEGG or MetaCyc, so a group may be only a fragment of its pathway.

reaction | equation | compartment | EC | gene rule | PMID
rxn02933_c0: (2S,3S)-3-hydroxy-2-methylbutanoyl-CoA:NAD+ oxidoreductase | NAD + 2-methyl-3-hydroxy-butyryl-CoA <-> NADH + H+ + 2-Methylacetoacetyl-CoA | cytosol | 1.1.1.178, 1.1.1.35 | SWOL_RS10495 and SWOL_RS03995 and SWOL_RS02230 and SWOL_RS05995 and SWOL_RS01570 | -
rxn00676_c0: acetyl-CoA:propanoyl-CoA 2-C-acetyltransferase | Acetyl-CoA + Propionyl-CoA <-> CoA + 2-Methylacetoacetyl-CoA | cytosol | 2.3.1.16, 2.3.1.9 | SWOL_RS07700 or (SWOL_RS01575 and SWOL_RS03415 and SWOL_RS03985) | -
rxn01575_c0: L-Isoleucine:2-oxoglutarate aminotransferase | 2-Oxoglutarate + L-Isoleucine <-> L-Glutamate + 3MOP | cytosol | 2.6.1.42 | SWOL_RS11105 | -
rxn00903_c0: L-Valine:2-oxoglutarate aminotransferase | 2-Oxoglutarate + L-Valine <-> L-Glutamate + 3-Methyl-2-oxobutanoate | cytosol | 2.6.1.42, 2.6.1.6 | SWOL_RS11105 | -
rxn00806_c0: L-Leucine:2-oxoglutarate aminotransferase | 2-Oxoglutarate + L-Leucine <-> L-Glutamate + 4MOP | cytosol | 2.6.1.42, 2.6.1.6, 2.6.1.67 | SWOL_RS11105 | -
rxn02949_c0: (S)-3-Hydroxyisobutyryl-CoA hydro-lyase | H2O + Methacrylyl-CoA <-> (S)-3-Hydroxyisobutyryl-CoA | cytosol | 4.2.1.17 | SWOL_RS11010 | -
rxn02934_c0: (2S,3S)-3-Hydroxy-2-methylbutanoyl-CoA hydro-liase | 2-methyl-3-hydroxy-butyryl-CoA <-> H2O + Tiglyl-CoA | cytosol | 4.2.1.17 | SWOL_RS11010 | -
rxn02270_c0: Branched-chain acyl-CoA dehydrogenase | FADH2 + Tiglyl-CoA -> FAD + H+ + 2-Methylbutyryl-CoA | cytosol | 1.3.99.12 | SWOL_RS09990 | -

Genes: SWOL_RS09990, SWOL_RS10495, SWOL_RS03995, SWOL_RS02230, SWOL_RS05995, SWOL_RS01570, SWOL_RS11105, SWOL_RS11010, SWOL_RS07700, SWOL_RS01575, SWOL_RS03415, SWOL_RS03985